GCF_916862475 (apachecolab/GEM-Generation-Pipeline), a genome-scale metabolic model of an organism or community that the file does not name: subsystems with one or two reactions
The model file names no subsystems; reactions are grouped by the subsystem or pathway that their identifiers have in BiGG, VMH, KEGG or MetaCyc, so a group may be only a fragment of its pathway.

Alternate Carbon and Nitrogen source, D Amino acids Metabolism
1. Delta1 piperideine 2 carboxylate reductase
   1-Pyrroline-2-carboxylate + 2 H+ + NADPH -> NADP+ + L-Proline  (cytosol)
2. D Amino acid dehydrogenase  orn D
   FAD + H2O + D-Ornithine -> 5-Amino-2-oxopentanoate + FADH2 + Ammonium  (cytosol)

Alanine, aspartate and glutamate metabolism
1. 3-Aminopropanoate 2-oxoglutarate aminotransferase
   2-Oxoglutarate + Beta-Alanine <-> L-Glutamate + Malonate semialdehyde  (cytosol)

Benzoate degradation
1. 3-oxoadipyl-CoA thiolase, EC 2.3.1.16, 2.3.1.174
   CoA + 3-Oxoadipyl-CoA -> Acetyl-CoA + Succinyl-CoA  (cytosol)
   Genes: WP_228941256.1

Urea cycle and metabolism of amino groups
1. 4-Aminobutyraldehyde:NAD+ oxidoreductase, EC 1.2.1.3
   4-Aminobutanal + H2O + NADP+ <-> 4-Aminobutanoate + 2 H+ + NADPH  (cytosol)
   Genes: WP_228941295.1 or WP_228941357.1

Cofactor and Prosthetic Group Biosynthesis, Thiamine Metabolism
1. 4 hydroxy benzyl alcohol dehydrogenase
   4-Hydroxy-benzyl alcohol + NAD+ <-> 4-Hydroxybenzaldehyde + H+ + NADH  (cytosol)

Aminosugars metabolism
1. Phosphoacetylglucosamine mutase, EC 5.4.2.3
   N-Acetyl-D-glucosamine 6-phosphate <-> N-Acetyl-D-glucosamine 1-phosphate  (cytosol)
   Genes: WP_228941722.1

Glycolysis/Gluconeogensis/Butanoate metabolism
1. Acetolactate synthase (step 1)
   H+ + Pyruvate + Thiamine diphosphate -> 2-(alpha-Hydroxyethyl)thiamine diphosphate + CO2  (cytosol)

Vitamins and Cofactor Biosynthesis
1. Acyl Carrier Protein Synthase, EC 3.6.1.-
   CoA + H2O -> 2 H+ + Pantetheine 4'-phosphate + Adenosine 3',5'-bisphosphate  (cytosol)
   Genes: WP_056863173.1
2. Adenosylcobinamide-phosphate synthase, EC 6.3.1.10
   Adenosyl-cobyric acid + 1-Aminopropan-2-ol + ATP -> Adenosyl cobinamide + ADP + H+ + Phosphate  (cytosol)
   Genes: WP_228942260.1

Alternate Carbon, Butanediol Metabolism
1. Acetoin dehydrogenase
   R Acetoin + CoA + NAD+ -> Acetaldehyde + Acetyl-CoA + H+ + NADH  (cytosol)
   Genes: WP_056864858.1 or WP_056903931.1 or WP_228943227.1

Purine synthesis
1. Adenosine kinase
   Adenosine + GTP -> AMP + GDP + H+  (cytosol)
   Genes: WP_056862921.1
2. Adenosine kinase
   Adenosine + DGTP -> AMP + DGDP + H+  (cytosol)
   Genes: WP_056862921.1

Vitamins & Cofactor Biosynthesis
1. MNXR85327, EC 3.5.1.90
   Adenosyl cobinamide + H2O <-> Adenosyl-cobyric acid + 1-Aminopropan-2-ol  (cytosol)
   Genes: WP_228942267.1

Selenoamino acid metabolism
1. Selenate adenylyltransferase, EC 2.7.7.4
   ATP + H+ + Selenate -> Adenylylselenate + Diphosphate  (cytosol)
2. Adenylyl-selenate kinase, EC 2.7.1.25
   Adenylylselenate + ATP -> 3'-Phosphoadenylylselenate + ADP + H+  (cytosol)

Coenzymes and prosthetic groups
1. 4 amino 5 hydroxymethyl 2 methylpyrimidine synthetase
   5-amino-1-(5-phospho-D-ribosyl)imidazole + H2O -> 4-Amino-5-hydroxymethyl-2-methylpyrimidine + Glycolaldehyde + 0.5 O2 + Phosphate  (cytosol)
   Genes: WP_228941351.1

IMP Biosynthesis
1. Phosphoribosylaminoimidazole carboxylase, EC 4.1.1.21
   5-amino-1-(5-phospho-D-ribosyl)imidazole + CO2 <-> 5-amino-1-(5-phospho-D-ribosyl)imidazole-4-carboxylate + H+  (cytosol)
   Genes: WP_228943193.1 or (WP_056864586.1 and WP_228941954.1)

Lysine degradation
1. ALDH_1
   H2O + (S)-Methylmalonate semialdehyde + NAD+ <-> 2 H+ + Methylmalonate + NADH  (cytosol)

Ubiquinone Biosynthesis
1. S-adenosylmethione:2-demthylmenaquinone methyltransferase (menaquinone 8)
   2-Demethylmenaquinone 8 + S-Adenosyl-L-methionine + H+ -> S-Adenosyl-L-homocysteine + Menaquinol 8  (cytosol)
   Genes: WP_228943164.1

Phenylalanine, tyrosine and tryptophan biosynthesis
1. Anthranilate synthase 2, EC 4.1.3.27
   Chorismate + Ammonium -> Anthranilate + H2O + H+ + Pyruvate  (cytosol)
   Genes: WP_056865277.1

Heavy Metal Tolerance
1. Arsenite transporter via proton antiport  periplasm
   Arsenite [cytosol] + H+ [periplasm] -> Arsenite [periplasm] + H+ [cytosol]
   Genes: WP_228941340.1
2. Copper  Cu2  transport out via proton antiport  periplasm
   Copper [cytosol] + H+ [periplasm] + Potassium [periplasm] -> Copper [periplasm] + H+ [cytosol] + Potassium [cytosol]
   Genes: WP_056863925.1

arsenate detoxification II
1. Arsenate reductase (thioredoxin), EC 1.20.4.1, 1.20.4.4
   Arsenate + Reduced thioredoxin + 2 H+ -> Arsenite + H2O + Oxidized thioredoxin  (cytosol)
   Genes: WP_193666295.1

Aromatic Compound degradation
1. Benzyl alcohol dehydrogenase, EC 1.1.1.1, 1.1.1.21, 1.1.1.90
   Benzyl alcohol + NAD+ <-> Benzaldehyde + H+ + NADH  (cytosol)
   Genes: WP_228941678.1
2. 4-hydroxybenzaldehyde dehydrogenase, EC 1.2.1.28, 1.2.1.64
   4-Hydroxybenzaldehyde + H2O + NAD+ <-> 4-Hydroxybenzoate + 2 H+ + NADH  (cytosol)

ROS Detoxification
1. Catalase, EC 1.11.1.21, 1.11.1.6
   2 Hydrogen peroxide -> 2 H2O + O2  (cytosol)
   Genes: WP_056864400.1 or WP_228941508.1
2. Superoxide dismutase, EC 1.15.1.1
   2 H+ + 2 Superoxide anion -> Hydrogen peroxide + O2  (cytosol)

Oxidoreduction of electron transfer metabolites
1. CO2FO
   Carbon monoxide + Oxidized ferredoxin + H2O -> CO2 + Reduced ferredoxin + 2 H+  (cytosol)
   Genes: WP_227488428.1
2. Succinyl-coA reductase (NADPH), EC 1.2.1.76
   H+ + NADPH + Succinyl-CoA <-> CoA + NADP+ + Succinic semialdehyde  (cytosol)
   Genes: WP_056865046.1

Carbon metabolism
1. MNXR26399
   Carbon monoxide + 2 Oxidized ferredoxin + H2O <-> CO2 + 2 Reduced ferredoxin + 2 H+  (cytosol)
   Genes: WP_056865836.1 and WP_056865838.1 and WP_056903462.1

Sulfite metabolism
1. Cyanide sulfurtransferase, EC 2.8.1.1
   Hydrogen cyanide + Thiosulfate -> H+ + Sulfite + Thiocyanate  (cytosol)
   Genes: WP_193666278.1 or WP_228942376.1

Cysteine and methionine metabolism
1. O-Phospho-L-Serine-dependent S-Suflocysteine Synthase
   H+ + O-Phospho-L-serine + Thiosulfate -> Phosphate + S-Sulfo-L-cysteine  (cytosol)
2. METRR
   L-Methionine <-> D-Methionine  (cytosol)
   Genes: WP_228941436.1

Alternate Carbon and Nitrogen source, Ectoine Metabolism
1. DABA aminotransferase
   L-2,4-Diaminobutanoate + 2-Oxoglutarate + H+ <-> L-Aspartate 4-semialdehyde + L-Glutamate  (cytosol)
   Genes: WP_056862401.1

Folate biosynthesis
1. Dihydroneopterin aldolase
   Dihydroneopterin -> 2 Amino 4 hydroxy 6 hydroxymethyl 7 8 dihydropteridine + Glycolaldehyde  (cytosol)
   Genes: WP_056864883.1

Phenylacetyl-CoA pathway
1. 1,2-Dihydroxy-1,2-dihydrophenylacetyl-CoA Hydratase/Isomerase/Ketothiolase complex
   1,2-Dihydroxy-1,2-dihydrophenylacetyl-CoA + CoA + 2 H2O -> (3S)-3-Hydroxyadipyl-CoA + Acetyl-CoA + Hydrogen + H+  (cytosol)
   Genes: WP_056863942.1 and WP_228941256.1
2. 3-hydroxyadipyl-CoA dehydrogenase
   (3S)-3-Hydroxyadipyl-CoA -> Hydrogen + 3-Oxoadipyl-CoA  (cytosol)
   Genes: WP_228941471.1

Energy Metabolism
1. Menaquinone:FAD oxidoreductase
   FADH2 + Menaquinone 8 -> FAD + Menaquinol 8  (cytosol)
   Genes: WP_228941574.1

Formaldehyde Metabolism
1. Formaldehyde dismutase
   2 Formaldehyde + H2O -> Formate + H+ + Methanol  (cytosol)
   Genes: WP_056863208.1

Methane metabolism
1. Formate dehydrogenase, EC 1.2.1.2
   Formate + NAD+ -> CO2 + NADH  (cytosol)
   Genes: WP_056863880.1 or (WP_056864471.1 and WP_082500468.1)

Cholesterol metabolism
1. Farnesyltranstransferase, EC 2.5.1.29
   Farnesyl diphosphate + Isopentenyl diphosphate -> Geranylgeranyl diphosphate + Diphosphate  (cytosol)
   Genes: WP_228943487.1
2. Hydroxymethylglutaryl CoA synthase, EC 2.3.3.10
   Acetoacetyl-CoA + Acetyl-CoA + H2O -> CoA + H+ + Hydroxymethylglutaryl CoA  (cytosol)

Glycolysis
1. Gluconate 2 dehydrogenase  periplasm
   D-Gluconate [periplasm] + Ubiquinone-8 [cytosol] <-> 2-Dehydro-D-gluconate [periplasm] + Ubiquinol-8 [cytosol]

One carbon pool by folate
1. Glycine cleavage complex, EC 2.1.2.10
   S Aminomethyldihydrolipoylprotein CH6NS2X + 5,6,7,8-Tetrahydrofolate -> Dihydrolipolprotein H2S2X + 5,10-Methylenetetrahydrofolate + Ammonium  (cytosol)
   Genes: WP_056864483.1 and WP_228942026.1

Vitamin B12 and protoheme metabolism
1. GDOCBIK
   Adenosyl cobinamide + GTP <-> Adenosyl cobinamide phosphate + GDP + H+  (cytosol)

Photorespiration/Glyoxylate Degredation
1. Gylcine dehydrogenase (deamidating)
   Glyoxylate + H+ + NADH + Ammonium -> Glycine + H2O + NAD+  (cytosol)
   Genes: WP_228943250.1

Calvin cycle/Pentose phosphate pathway
1. Glyoxalase I; Ni-dependent, EC 4.4.1.5
   (R)-S-Lactoylglutathione <-> Reduced glutathione + Methylglyoxal  (cytosol)
   Genes: WP_056903146.1

Glutathione metabolism
1. Glutathione peroxidase, EC 1.11.1.9
   2 Reduced glutathione + Hydrogen peroxide -> Oxidized glutathione + 2 H2O  (extracellular space)
   Genes: WP_056865138.1
2. Glutathione peridoxase, EC 1.11.1.9
   2 Reduced glutathione + Hydrogen peroxide -> Oxidized glutathione + 2 H2O  (cytosol)
   Genes: WP_056865138.1 or WP_228943347.1

Carbohydrate Metabolism
1. Aldose 1-epimerase, EC 5.1.3.3
   Alpha D-glucose <-> D-Glucose  (cytosol)
   Genes: WP_228943065.1

Terpenoid backbone biosynthesis
1. Hydroxymethylglutaryl-CoA lyase, EC 4.1.3.4
   Hydroxymethylglutaryl CoA -> Acetoacetate + Acetyl-CoA  (cytosol)
   Genes: WP_056862199.1 or WP_228943418.1

Aromatic Compounds Degradation, Toluene Pathway
1. 4-hydroxy-2-oxopentanoate aldolase(p-xylene), EC 4.1.2.n4, 4.1.3.39, 4.1.3.43
   4-Hydroxy-2-oxohexanoic acid -> Propanal + Pyruvate  (cytosol)

Fatty acid elongation
1. B-ketoacyl synthetase (palmitate, n-C16:0), EC 2.3.1.41, 2.3.1.85
   Acetyl-CoA + 20 H+ + 7 Malonyl CoA + 14 NADPH -> 7 CO2 + 8 CoA + 6 H2O + Hexadecanoate (n-C16:0) + 14 NADP+  (cytosol)
   Genes: WP_228942133.1 or (WP_056863638.1 and WP_228942133.1)

L-alpha-aminoadipic acid (L-AAA) biosynthesis
1. R00457
   2-Oxoglutarate + L-Lysine <-> L 2 Aminoadipate 6 semialdehyde + L-Glutamate  (cytosol)

Fructose and mannose metabolism
1. Mannose 1 phosphate guanylyltransferase, EC 2.7.7.13
   GTP + H+ + D-Mannose 1-phosphate -> GDP-D-mannose + Diphosphate  (cytosol)
   Genes: WP_056863437.1
2. D sorbitol dehydrogenase  D fructose producing, EC 1.1.1.14, 1.1.1.15
   NAD+ + D-Sorbitol -> D-Fructose + H+ + NADH  (cytosol)
   Genes: WP_056862430.1 or WP_056904732.1

Membrane Metabolism
1. MCBTS3
   ATP + (R)-3-Hydroxybutanoate + 2 L-Lysine + 2 NADP+ + 3.5 O2 + Octanoyl-CoA (n-C8:0CoA) + Salicylate + L-Serine -> ADP + Carboxymycobactin T (R=8 carbon, final carbon is carboxyl group) + CO2 + CoA + 5 H2O + 2 H+ + 2 NADPH + Phosphate  (cytosol)
   Genes: WP_228941719.1

Inositol Metabolism
1. Methylmalonate-semialdehyde dehydrogenase (malonic semialdehyde), EC 1.2.1.18, 1.2.1.27
   CoA + Malonate semialdehyde + NAD+ -> Acetyl-CoA + CO2 + NADH  (cytosol)
   Genes: WP_228941724.1

NAD Metabolism
1. Nicotinate-mononucleotide adenylyltransferase, EC 6.3.5.1
   ATP + Deamino-NAD+ + L-Glutamine + H2O -> AMP + L-Glutamate + H+ + NAD+ + Diphosphate  (cytosol)
   Genes: WP_228942110.1

Nicotinate and nicotinamide metabolism
1. NAPRTase (rev), EC 2.4.2.11
   H+ + Nicotinate + 5-Phospho-alpha-D-ribose 1-diphosphate <-> Nicotinate D-ribonucleotide + Diphosphate  (cytosol)
   Genes: WP_056864534.1

beta-Alanine metabolism
1. Nalpha-(beta-alanyl)-L-histidine hydrolase IR
   L-Carnosine + H2O -> Beta-Alanine + L-Histidine  (cytosol)
   Genes: WP_228942812.1

Other
1. Ammomnium proton dissociation
   H+ + Ammonia <-> Ammonium  (cytosol)
   Genes: none (spontaneous)

Biomass and maintenance functions
1. Nucleoside-triphosphatase (ATP), EC 3.6.1.15, 3.6.1.3, 3.6.1.5, 3.6.1.8, 3.6.3.1, 3.6.3.10, 3.6.3.11, 3.6.3.12, 3.6.3.14, 3.6.3.15, 3.6.3.16, 3.6.3.17, 3.6.3.18, 3.6.3.19, 3.6.3.2, 3.6.3.20, 3.6.3.21, 3.6.3.22, 3.6.3.23, 3.6.3.24, 3.6.3.25, 3.6.3.26, 3.6.3.27, 3.6.3.28, 3.6.3.29, 3.6.3.3, 3.6.3.30, 3.6.3.31, 3.6.3.32, 3.6.3.33, 3.6.3.34, 3.6.3.35, 3.6.3.36, 3.6.3.37, 3.6.3.38, 3.6.3.39, 3.6.3.4, 3.6.3.40, 3.6.3.41, 3.6.3.42, 3.6.3.43, 3.6.3.44, 3.6.3.46, 3.6.3.47, 3.6.3.48, 3.6.3.49, 3.6.3.5, 3.6.3.50, 3.6.3.51, 3.6.3.52, 3.6.3.53, 3.6.3.54, 3.6.3.6, 3.6.3.7, 3.6.3.8, 3.6.3.9, 3.6.4.1, 3.6.4.10, 3.6.4.11, 3.6.4.12, 3.6.4.13, 3.6.4.2, 3.6.4.3, 3.6.4.4, 3.6.4.5, 3.6.4.6, 3.6.4.7, 3.6.4.8, 3.6.4.9
   ATP + H2O -> ADP + H+ + Phosphate  (cytosol)
   Genes: WP_056863302.1 or WP_056903822.1
2. ATP maintenance requirement, EC 3.6.1.15, 3.6.1.3, 3.6.1.5
   ATP + H2O -> ADP + H+ + Phosphate  (cytosol)

Stickland Reaction
1. OIVD2E
   (S)-3-Methyl-2-oxopentanoate + CoA + 4 H+ + NAD+ -> CO2 + 2-methylbutanoyl-CoA + NADH  (cytosol)

Aromatic Acid Breakdown
1. OPET decarboxylase
   5-Carboxy-2-oxohept-3-enedioate + H+ -> 2-Hydroxyhepta-2-4-dienedioate + CO2  (cytosol)
   Genes: WP_228943191.1

D-Arginine and D-ornithine metabolism
1. ORNR
   Ornithine -> D-Ornithine  (cytosol)
   Genes: WP_228941436.1

Gluconeogenesis
1. Pyruvate dehydrogenase (lipoamide), EC 1.2.4.1
   H+ + Lipoamide + Pyruvate -> S-Acetyldihydrolipoamide + CO2  (cytosol)
   Genes: (WP_228942024.1 and WP_228942140.1) or (WP_056863893.1 and WP_228942024.1 and WP_228942140.1)
2. Pyruvate dehydrogenase (dihydrolipoamide) reversible, EC 2.3.1.12, 2.3.1.168
   S-Acetyldihydrolipoamide + CoA <-> Acetyl-CoA + Dihydrolipoamide  (cytosol)
   Genes: WP_228942024.1 or WP_228942654.1

Vitamin B6 metabolism
1. Pyridoxamine-pyruvic transaminase
   Pyridoxamine + Pyruvate <-> L-Alanine + Pyridoxal  (cytosol)
2. Pyridoxine oxidase, EC 1.1.3.12, 1.4.3.5
   O2 + Pyridoxine -> Hydrogen peroxide + Pyridoxal  (cytosol)
   Genes: WP_228942323.1

Aromatic Compounds Degradation, Phenylacetyl CoA Catabolom
1. Phenethylamine pqq  oxidoreductase  deaminating
   H2O + Phenethylamine + Pyrroloquinoline-quinone -> Ammonium + Phenylacetaldehyde + Reduced pyrroloquinoline-quinone  (periplasm)

Pantothenate and CoA biosynthesis
1. PNCDC_1
   H+ + N-Pantothenoylcysteine <-> CO2 + Pantetheine  (cytosol)

CoA Biosynthesis
1. 4'-Phosphopantothenate:L-cysteine ligase, EC 6.3.2.5
   D-4'-Phosphopantothenate + ATP + L-Cysteine -> N-((R)-4-Phosphopantothenoyl)-L-cysteine + AMP + H+ + Diphosphate  (cytosol)
   Genes: WP_228943318.1

Translation
1. Pseudouridylate synthase
   Alpha-D-Ribose 5-phosphate + Uracil -> H2O + Pseudouridine 5 phosphate  (cytosol)
   Genes: WP_056862513.1

Pyridoxine Metabolism
1. Pyridoxal oxidase, EC 1.4.3.5
   2 Hydrogen peroxide + Pyridoxamine -> 2 H2O + Ammonium + 0.5 O2 + Pyridoxal  (cytosol)
   Genes: WP_228942323.1

PEP-dependent transporter
1. D-sorbitol transport via PEP:Pyr PTS
   Phosphoenolpyruvate [cytosol] + D-Sorbitol [extracellular space] -> Pyruvate [cytosol] + D-Sorbitol 6-phosphate [cytosol]
   Genes: WP_056862421.1 or (WP_056863483.1 and WP_162242360.1) or (WP_056863483.1 and WP_082500122.1 and WP_162242360.1)
2. UACCpts
   H2O [cytosol] + Phosphoenolpyruvate [cytosol] + UDP-N-acetyl-3-O-(1-carboxyvinyl)-D-glucosamine [extracellular space] -> 3 H+ [cytosol] + Phosphate [cytosol] + Pyruvate [cytosol] + UDP-N-acetyl-3-O-(1-carboxyvinyl)-D-glucosamine [cytosol]

Aminosugar metabolism
1. UDP-N-acetylglucosamine 4-epimerase, EC 5.1.3.2, 5.1.3.7
   UDP-N-acetyl-D-glucosamine <-> UDP-N-acetyl-D-galactosamine  (cytosol)
   Genes: WP_056864283.1

Cell Wall/Membrane/Envelope Metabolism
1. UDP-N-acetylglucosamine 1-carboxyvinyltransferase
   Phosphoenolpyruvate + UDP-N-acetyl-D-glucosamine -> Phosphate + UDP-N-acetyl-3-O-(1-carboxyvinyl)-D-glucosamine  (cytosol)
   Genes: WP_056864692.1
2. UDP-N-acetylglucosamine-N-acetylmuramyl-(pentapeptide)pyrophosphoryl-undecaprenol N-acetylglucosamine transferase
   Undecaprenyl-diphospho-N-acetylmuramoyl-L-alanyl-gamma-D-glutamyl-L-lysyl-D-alanyl-D-alanine + UDP-N-acetyl-D-glucosamine <-> Undecaprenyl-diphospho-N-acetylmuramoyl-(N-acetylglucosamine)-L-alanyl-gamma-D-glutamyl-L-lysyl-D-alanyl-D-alanine + UDP + H+  (cytosol)

Peptidoglycan Metabolism
1. UDP-N-acetylglucosamine-N-acetylmuramyl-(pentapeptide)pyrophosphoryl-undecaprenol N-acetylglucosamine transferase, EC 2.4.1.227
   Undecaprenyl-diphospho-N-acetylmuramoyl-L-alanyl-gamma-D-glutamyl-L-lysyl-D-alanyl-D-alanine + UDP-N-acetyl-D-glucosamine -> H+ + Undecaprenyl-diphospho-N-acetylmuramoyl-(N-acetylglucosamine)-L-alanyl-gamma-D-glutamyl-L-lysyl-D-alanyl-D-alanine + UDP  (cytosol)
   Genes: WP_056904521.1

Pyrimidine catabolism
1. B-ureidopropionase, EC 3.5.1.6
   N-Carbamoyl-beta-alanine + H2O + 2 H+ -> Beta-Alanine + CO2 + Ammonium  (cytosol)
   Genes: WP_228941614.1